I49 (AGStecher/OMM12-Resource): glucosinolate biosynthesis from hexahomomethionine
Organism: Limosilactobacillus reuteri
7 reactions and 1 gene.

reaction | equation | compartment | EC | gene rule | PMID
L-Cysteine hydrogen-sulfide-lyase (deaminating; pyruvate-forming) | H2O + L-Cysteine → H+ + Pyruvate + NH3 + H2S | cytosol | 4.4.1.1, 4.2.1.15 | QQR15313_1 | -
L-Cystine L-Cysteine-lyase (deaminating) | H2O + L-Cystine ⇌ Pyruvate + NH3 + Thiocysteine | cytosol | 4.4.1.1, 4.2.1.15 | QQR15313_1 | -
Cystathionine L-homocysteine-lyase (deaminating) | H2O + Cystathionine → Pyruvate + NH3 + Homocysteine | cytosol | 4.4.1.13, 4.4.1.6, 4.4.1.8 | QQR15313_1 | -
Selenocystathionine L-homocysteine-lyase (deaminating) | H2O + Selenocystathionine → Pyruvate + NH3 + Selenohomocysteine | cytosol | 4.4.1.13, 4.4.1.6, 4.4.1.8 | QQR15313_1 | -
S-Alkyl-L-cysteine alkylthiol-lyase (deaminating) | H2O + H+ + S-Alkyl-L-cysteine → Pyruvate + NH3 + Alkyl thiol | cytosol | 4.4.1.13, 4.4.1.6, 4.4.1.8 | QQR15313_1 | -
RS-CH2-CH(NH3+)COO- thiol-lyase (deaminating) | H2O + H+ + S-Aryl-L-cysteine → Pyruvate + NH3 + RSH | cytosol | 4.4.1.13, 4.4.1.6, 4.4.1.8 | QQR15313_1 | -
L-cystathionine L-homocysteine-lyase (deaminating; pyruvate-forming) | H2O + (2R)-2-azaniumyl-4-{[(2R)-2-azaniumyl-2-carboxylatoethyl]sulfanyl}butanoate → Pyruvate + NH3 + Homocysteine | cytosol | 4.4.1.13, 4.4.1.6, 4.4.1.8 | QQR15313_1 | -